A KEGG organism pathway
Organism: Flavonifractor plautii (Prokaryotes > Bacteria > Clostridia > Flavonifractor) (part 5 of 5)
Projected from a reference pathway through KEGG orthologs, so not all of it need apply to this organism.

Further reactions:
* Galactosylceramide <=> GM4. Galactosylceramide + N-Acetylneuraminate <=> GM4 + H2O (R04018, EC 3.2.1.18). Catalysed by sialidase-1: A4U99_06470.
* Reduced FMN <=> FMN. Reduced FMN + NADP+ <=> FMN + NADPH + H+ (R05706, EC 1.5.1.38). Catalysed by FMN reductase (NADPH): A4U99_00840.
* Molybdoenzyme molybdenum cofactor <=> Cytidylyl molybdenum cofactor. Molybdoenzyme molybdenum cofactor + CTP <=> Cytidylyl molybdenum cofactor + Diphosphate (R11582, EC 2.7.7.76). Catalysed by molybdenum cofactor cytidylyltransferase: A4U99_00205.
* Propanoate <=> Propanoyl-CoA. Acetyl-CoA + Propanoate <=> Acetate + Propanoyl-CoA (R00928, EC 2.8.3.1). Catalysed by propionate CoA-transferase: A4U99_15180, A4U99_15640, A4U99_15685, A4U99_17355.
* Propanoate <=> Propanoyl phosphate. ATP + Propanoate <=> ADP + Propanoyl phosphate (R01353, EC 2.7.2.1). Catalysed by acetate kinase: A4U99_04005.
* D-Tagatose 6-phosphate <=> D-Tagatose 1,6-bisphosphate. D-Tagatose 6-phosphate + ATP <=> D-Tagatose 1,6-bisphosphate + ADP (R03236, EC 2.7.1.11). Catalysed by 6-phosphofructokinase 1: A4U99_09295; ATP-dependent phosphofructokinase / diphosphate-dependent phosphofructokinase: A4U99_01090, A4U99_09305, A4U99_13560.
* D-Tagatose 1,6-bisphosphate <=> D-Glyceraldehyde 3-phosphate. D-Tagatose 1,6-bisphosphate <=> Glycerone phosphate + D-Glyceraldehyde 3-phosphate (R01069, EC 4.1.2.40). Catalysed by tagatose 1,6-diphosphate aldolase GatY/KbaY: kbaY (A4U99_12105); D-tagatose-1,6-bisphosphate aldolase subunit GatZ/KbaZ: A4U99_12100.
* D-Tagatose 6-phosphate <=> D-Tagatose 1,6-bisphosphate. CTP + D-Tagatose 6-phosphate <=> CDP + D-Tagatose 1,6-bisphosphate (R03237, EC 2.7.1.11). Catalysed by 6-phosphofructokinase 1: A4U99_09295.
* D-Tagatose 6-phosphate <=> D-Tagatose 1,6-bisphosphate. UTP + D-Tagatose 6-phosphate <=> UDP + D-Tagatose 1,6-bisphosphate (R03238, EC 2.7.1.11). Catalysed by 6-phosphofructokinase 1: A4U99_09295.
* D-Tagatose 6-phosphate <=> D-Tagatose 1,6-bisphosphate. ITP + D-Tagatose 6-phosphate <=> IDP + D-Tagatose 1,6-bisphosphate (R03239, EC 2.7.1.11). Catalysed by 6-phosphofructokinase 1: A4U99_09295.
* Glycerone <=> Glycerol. Glycerol + NAD+ <=> Glycerone + NADH + H+ (R01034, EC 1.1.1.6). Catalysed by glycerol dehydrogenase: A4U99_00495, A4U99_13575, A4U99_17860.
* 4-Aminobutyraldehyde <=> 4-Aminobutanoate. 4-Aminobutyraldehyde + NADP+ + H2O <=> 4-Aminobutanoate + NADPH + H+ (R01986, EC 1.2.1.3). Catalysed by aldehyde dehydrogenase (NAD+): A4U99_05100.
* 4-Aminobutyraldehyde <=> 4-Aminobutanoate. 4-Aminobutyraldehyde + NAD+ + H2O <=> 4-Aminobutanoate + NADH + H+ (R02549, EC 1.2.1.3). Catalysed by aldehyde dehydrogenase (NAD+): A4U99_05100.
* Putrescine <=> N-Acetylputrescine. Acetyl-CoA + Putrescine <=> CoA + N-Acetylputrescine (R01154, EC 2.3.1.57). Catalysed by diamine N-acetyltransferase: A4U99_00330, A4U99_13150, A4U99_17655.
* Creatinine <=> Creatine. Creatinine + H2O <=> Creatine (R01884, EC 3.5.2.10). Catalysed by creatinine amidohydrolase: A4U99_02780.
* 3'-Phosphoadenylyl sulfate <=> Adenylyl sulfate. 3'-Phosphoadenylyl sulfate + H2O <=> Adenylyl sulfate + Orthophosphate (R00508, EC 3.1.3.7). Catalysed by bifunctional oligoribonuclease and PAP phosphatase NrnA: A4U99_16450.
* UDP-L-arabinose <=> UDP-L-arabinofuranose (R09009, EC 5.4.99.9). Catalysed by UDP-galactopyranose mutase: A4U99_02325.
* Raffinose <=> Sucrose. Raffinose + H2O <=> D-Galactose + Sucrose (R01103, EC 3.2.1.22). Catalysed by alpha-galactosidase: A4U99_12090; alpha-galactosidase: A4U99_12085.
* Melibiose <=> D-Glucose. Melibiose + H2O <=> D-Galactose + D-Glucose (R01101, EC 3.2.1.22). Catalysed by alpha-galactosidase: A4U99_12090; alpha-galactosidase: A4U99_12085.
* D-Gal alpha 1->6D-Gal alpha 1->6D-Glucose <=> D-Galactose. D-Gal alpha 1->6D-Gal alpha 1->6D-Glucose + H2O <=> D-Galactose + Melibiose (R05549, EC 3.2.1.22). Catalysed by alpha-galactosidase: A4U99_12090; alpha-galactosidase: A4U99_12085.
* Raffinose <=> Stachyose. Stachyose + H2O <=> Raffinose + D-Galactose (R03634, EC 3.2.1.22). Catalysed by alpha-galactosidase: A4U99_12090; alpha-galactosidase: A4U99_12085.
* sn-Glycerol 3-phosphate <=> Glycerone phosphate. sn-Glycerol 3-phosphate + NAD+ <=> Glycerone phosphate + NADH + H+ (R00842, EC 1.1.1.94). Catalysed by glycerol-3-phosphate dehydrogenase (NAD(P)+): A4U99_10040.
* sn-Glycerol 3-phosphate <=> Glycerone phosphate. sn-Glycerol 3-phosphate + NADP+ <=> Glycerone phosphate + NADPH + H+ (R00844, EC 1.1.1.94). Catalysed by glycerol-3-phosphate dehydrogenase (NAD(P)+): A4U99_10040.
* sn-Glycerol 3-phosphate <=> Glycerol. ATP + Glycerol <=> ADP + sn-Glycerol 3-phosphate (R00847, EC 2.7.1.30). Catalysed by glycerol kinase: A4U99_11810.
* sn-Glycerol 3-phosphate <=> Glycerone phosphate. sn-Glycerol 3-phosphate + FAD <=> Glycerone phosphate + FADH2 (R00848, EC 1.1.5.3). Catalysed by glycerol-3-phosphate dehydrogenase: A4U99_15355, A4U99_17940.
* sn-Glycerol 3-phosphate <=> 1-Acyl-sn-glycerol 3-phosphate. Acyl phosphate + sn-Glycerol 3-phosphate <=> 1-Acyl-sn-glycerol 3-phosphate + Orthophosphate (R12241, EC 2.3.1.275). Catalysed by acyl phosphate:glycerol-3-phosphate acyltransferase: A4U99_07050, A4U99_10045.
* 1,2-Diacyl-sn-glycerol <=> Phosphatidate. ATP + 1,2-Diacyl-sn-glycerol <=> ADP + Phosphatidate (R02240, EC 2.7.1.107). Catalysed by diacylglycerol kinase (ATP): A4U99_17640.
* 1,2-Diacyl-sn-glycerol <=> 3-D-Glucosyl-1,2-diacylglycerol. UDP-glucose + 1,2-Diacyl-sn-glycerol <=> UDP + 3-D-Glucosyl-1,2-diacylglycerol (R02689, EC 2.4.1.315). Catalysed by processive 1,2-diacylglycerol beta-glucosyltransferase: A4U99_14050.
* 3-D-Glucosyl-1,2-diacylglycerol <=> Diglucosyldiacylglycerol. 3-D-Glucosyl-1,2-diacylglycerol + UDP-glucose <=> Diglucosyldiacylglycerol + UDP (R04377, EC 2.4.1.315). Catalysed by processive 1,2-diacylglycerol beta-glucosyltransferase: A4U99_14050.
* N-Acetyl-D-glucosamine 6-phosphate <=> D-Glucosamine 6-phosphate. N-Acetyl-D-glucosamine 6-phosphate + H2O <=> D-Glucosamine 6-phosphate + Acetate (R02059, EC 3.5.1.25). Catalysed by N-acetylglucosamine-6-phosphate deacetylase: A4U99_01125, A4U99_08005.
* Lactosylceramide <=> Globotriaosylceramide. H2O + Globotriaosylceramide <=> D-Galactose + Lactosylceramide (R05961, EC 3.2.1.22). Catalysed by alpha-galactosidase: A4U99_12090; alpha-galactosidase: A4U99_12085.
* Ethanolamine <=> Acetaldehyde. Ethanolamine <=> Acetaldehyde + Ammonia (R00749, EC 4.3.1.7). Catalysed by ethanolamine ammonia-lyase large subunit: A4U99_02250, A4U99_13315, A4U99_15485; ethanolamine ammonia-lyase small subunit: A4U99_02255, A4U99_13310, A4U99_15490; ethanolamine utilization protein EutA: A4U99_02245, A4U99_13320.
* CDP-diacylglycerol <=> Phosphatidylglycerophosphate. CDP-diacylglycerol + sn-Glycerol 3-phosphate <=> CMP + Phosphatidylglycerophosphate (R01801, EC 2.7.8.5). Catalysed by CDP-diacylglycerol---glycerol-3-phosphate 3-phosphatidyltransferase: A4U99_11505.
* CDP-diacylglycerol + Phosphatidylglycerol <=> Cardiolipin. Phosphatidylglycerol + CDP-diacylglycerol <=> Cardiolipin + CMP (R02030, EC 2.7.8.41). Catalysed by cardiolipin synthase (CMP-forming): A4U99_08275.
* Cardiolipin <=> Phosphatidylglycerol. 2 Phosphatidylglycerol <=> Cardiolipin + Glycerol (R07390, EC 2.7.8.-). Catalysed by cardiolipin synthase A/B: A4U99_11090.
* Cardiolipin <=> Phosphatidylglycerol. Phosphatidylglycerol + Phosphatidylethanolamine <=> Cardiolipin + Ethanolamine (R11062, EC 2.7.8.-). Catalysed by cardiolipin synthase C: A4U99_12150.
* D-Glucose 6-phosphate <=> D-Glucose. ATP + D-Glucose <=> ADP + D-Glucose 6-phosphate (R00299, EC 2.7.1.2). Catalysed by glucokinase: A4U99_14040.
* D-Glucose 6-phosphate <=> D-Fructose 6-phosphate (R00771, EC 5.3.1.9). Catalysed by glucose-6-phosphate isomerase: A4U99_01135, A4U99_02110; glucose-6-phosphate isomerase, archaeal: A4U99_17870.
* D-Ornithine <=> (2R,4S)-2,4-Diaminopentanoate (R02461, EC 5.4.3.5). Catalysed by D-ornithine 4,5-aminomutase subunit beta: A4U99_15115; D-ornithine 4,5-aminomutase subunit alpha: A4U99_15110.
* (2R,4S)-2,4-Diaminopentanoate <=> 2-Amino-4-oxopentanoic acid. (2R,4S)-2,4-Diaminopentanoate + H2O + NAD+ <=> 2-Amino-4-oxopentanoic acid + Ammonia + NADH + H+ (R04200, EC 1.4.1.12, 1.4.1.26). Catalysed by 2,4-diaminopentanoate dehydrogenase: A4U99_15095.
* (2R,4S)-2,4-Diaminopentanoate <=> 2-Amino-4-oxopentanoic acid. (2R,4S)-2,4-Diaminopentanoate + NADP+ + H2O <=> 2-Amino-4-oxopentanoic acid + NADPH + Ammonia + H+ (R04201, EC 1.4.1.12). Catalysed by 2,4-diaminopentanoate dehydrogenase: A4U99_15095.
* Cys-Gly <=> Glycine + L-Cysteine. Cys-Gly + H2O <=> L-Cysteine + Glycine (R00899, EC 3.4.13.-). Catalysed by dipeptidase D: A4U99_17775.
* R-S-Cysteinylglycine <=> S-Substituted L-cysteine. R-S-Cysteinylglycine + H2O <=> S-Substituted L-cysteine + Glycine (R04951, EC 3.4.13.-). Catalysed by dipeptidase D: A4U99_17775.
* 4-Hydroxy-2-oxoglutarate <=> Glyoxylate. 4-Hydroxy-2-oxoglutarate <=> Pyruvate + Glyoxylate (R00470, EC 4.1.3.42). Catalysed by 2-dehydro-3-deoxyphosphogluconate aldolase / (4S)-4-hydroxy-2-oxoglutarate aldolase: A4U99_15710, A4U99_17840.
* L-Asparagine <=> L-Aspartate. ATP + L-Aspartate + Ammonia <=> AMP + Diphosphate + L-Asparagine (R00483, EC 6.3.1.1). Catalysed by aspartate--ammonia ligase: A4U99_02815.
* L-Asparagine <=> L-Aspartate. L-Asparagine + H2O <=> L-Aspartate + Ammonia (R00485, EC 3.5.1.1). Catalysed by L-asparaginase: A4U99_05235.
* L-Asparagine <=> L-Aspartate. ATP + L-Aspartate + L-Glutamine + H2O <=> AMP + Diphosphate + L-Asparagine + L-Glutamate (R00578, EC 6.3.5.4). Catalysed by asparagine synthase (glutamine-hydrolysing): A4U99_11005.
* ITP <=> IMP. ITP + H2O <=> IMP + Diphosphate (R00720, EC 3.6.1.66). Catalysed by XTP/dITP diphosphohydrolase: A4U99_12760; nucleoside triphosphate diphosphatase: A4U99_16715.
* D-Sorbitol <=> D-Fructose. D-Sorbitol + NAD+ <=> D-Fructose + NADH + H+ (R00875, EC 1.1.1.14). Catalysed by L-iditol 2-dehydrogenase: A4U99_04395, A4U99_13685, A4U99_17805, A4U99_17895.
* D-Ribose <=> D-Ribose 5-phosphate. ATP + D-Ribose <=> ADP + D-Ribose 5-phosphate (R01051, EC 2.7.1.15). Catalysed by ribokinase: A4U99_06165.
* ADP-ribose <=> D-Ribose 5-phosphate. ADP-ribose + H2O <=> AMP + D-Ribose 5-phosphate (R01054, EC 3.6.1.13, 3.6.1.-). Catalysed by ADP-ribose diphosphatase: A4U99_09965.
* Butanal <=> Butanoyl-CoA. Butanal + CoA + NAD+ <=> Butanoyl-CoA + NADH + H+ (R01172, EC 1.2.1.10). Catalysed by acetaldehyde dehydrogenase (acetylating): A4U99_02265, A4U99_13295; acetaldehyde dehydrogenase: A4U99_15555.
* Butanoylphosphate <=> Butanoyl-CoA. Butanoyl-CoA + Orthophosphate <=> CoA + Butanoylphosphate (R01174, EC 2.3.1.19). Catalysed by phosphate butyryltransferase: A4U99_05875.
* O-Acetyl-L-homoserine <=> L-Homocysteine. O-Acetyl-L-homoserine + Hydrogen sulfide <=> L-Homocysteine + Acetate (R01287, EC 2.5.1.49). Catalysed by O-acetylhomoserine (thiol)-lyase: A4U99_10400, A4U99_13935.
* Cob(I)alamin <=> Cobamide coenzyme. ATP + Cob(I)alamin <=> Triphosphate + Cobamide coenzyme (R01492, EC 2.5.1.154, 2.5.1.17). Catalysed by ethanolamine utilization cobalamin adenosyltransferase: A4U99_02275, A4U99_13280; cob(I)alamin adenosyltransferase: A4U99_03995.
* Deoxycytidine <=> dCMP. dCMP + H2O <=> Deoxycytidine + Orthophosphate (R01664, EC 3.1.3.5, 3.1.3.89). Catalysed by 2',3'-cyclic-nucleotide 2'-phosphodiesterase / 3'-nucleotidase / 5'-nucleotidase: A4U99_00965, A4U99_02900; 5'-deoxynucleotidase: A4U99_02125; 5'-nucleotidase / UDP-sugar diphosphatase: A4U99_16375.
* Butanoylphosphate <=> Butanoic acid. ATP + Butanoic acid <=> ADP + Butanoylphosphate (R01688, EC 2.7.2.7). Catalysed by butyrate kinase: A4U99_05870, A4U99_13615.
* Butanoic acid <=> Butanoyl-CoA. Butanoyl-CoA + Acetate <=> Butanoic acid + Acetyl-CoA (R01179, EC 2.8.3.8). Catalysed by acetate CoA/acetoacetate CoA-transferase alpha subunit: A4U99_00285, A4U99_02425; acetate CoA/acetoacetate CoA-transferase beta subunit: A4U99_00280, A4U99_02430.
* (R)-S-Lactoylglutathione <=> (R)-Lactate. (R)-S-Lactoylglutathione + H2O <=> Glutathione + (R)-Lactate (R01736, EC 3.1.2.6). Catalysed by hydroxyacylglutathione hydrolase: A4U99_00510, A4U99_17675.
* O-Acetyl-L-homoserine <=> L-Homoserine. Acetyl-CoA + L-Homoserine <=> CoA + O-Acetyl-L-homoserine (R01776, EC 2.3.1.31). Catalysed by homoserine O-succinyltransferase/O-acetyltransferase: A4U99_05165.
* O-Acetyl-L-homoserine <=> L-Homocysteine. O-Acetyl-L-homoserine + Thiosulfate + Thioredoxin + H+ <=> L-Homocysteine + Sulfite + Thioredoxin disulfide + Acetate (R02026). Catalysed by O-acetylhomoserine (thiol)-lyase: A4U99_10400, A4U99_13935.
* Imidazole-4-acetaldehyde <=> Imidazole-4-acetate. Imidazole-4-acetaldehyde + NAD+ + H2O <=> Imidazole-4-acetate + NADH + H+ (R04065, EC 1.2.1.3). Catalysed by aldehyde dehydrogenase (NAD+): A4U99_05100.
* (S)-Lactaldehyde <=> Methylglyoxal. (S)-Lactaldehyde + NAD+ <=> Methylglyoxal + NADH + H+ (R10715, EC 1.1.1.6). Catalysed by glycerol dehydrogenase: A4U99_00495, A4U99_13575, A4U99_17860.
* Nicotinamide-beta-riboside <=> Nicotinamide. Nicotinamide-beta-riboside + Orthophosphate <=> Nicotinamide + alpha-D-Ribose 1-phosphate (R02294, EC 2.4.2.1). Catalysed by purine-nucleoside phosphorylase: A4U99_16730; purine-nucleoside phosphorylase: A4U99_17525.
* Nicotinamide-beta-riboside <=> Nicotinamide D-ribonucleotide. Nicotinamide D-ribonucleotide + H2O <=> Nicotinamide-beta-riboside + Orthophosphate (R02323, EC 3.1.3.5). Catalysed by 2',3'-cyclic-nucleotide 2'-phosphodiesterase / 3'-nucleotidase / 5'-nucleotidase: A4U99_00965, A4U99_02900; 5'-nucleotidase / UDP-sugar diphosphatase: A4U99_16375.
* Nicotinamide D-ribonucleotide <=> NAD+. NAD+ + H2O <=> AMP + Nicotinamide D-ribonucleotide (R00103, EC 3.6.1.9). Catalysed by nucleoside triphosphate diphosphatase: A4U99_16715.
* Nicotinamide D-ribonucleotide <=> NAD+. ATP + Nicotinamide D-ribonucleotide <=> Diphosphate + NAD+ (R00137, EC 2.7.7.18). Catalysed by nicotinate-nucleotide adenylyltransferase: A4U99_12750.
* Propane-1,2-diol <=> Propanal. Propane-1,2-diol <=> Propanal + H2O (R02376, EC 4.2.1.28). Catalysed by propanediol dehydratase large subunit: pduC (A4U99_10800); propanediol dehydratase medium subunit: pduD (A4U99_10795); propanediol dehydratase small subunit: pduE (A4U99_10790).
* 2-Dehydro-3-deoxy-L-rhamnonate <=> (S)-Lactaldehyde. 2-Dehydro-3-deoxy-L-rhamnonate <=> (S)-Lactaldehyde + Pyruvate (R02261, EC 4.1.2.53). Catalysed by 2-dehydro-3-deoxy-L-rhamnonate aldolase: A4U99_15650.
* Deoxycytidine <=> Deoxyuridine. Deoxycytidine + H2O <=> Deoxyuridine + Ammonia (R02485, EC 3.5.4.5). Catalysed by cytidine deaminase: A4U99_06025, A4U99_08440.
* Deoxyuridine <=> dUMP. ATP + Deoxyuridine <=> ADP + dUMP (R02099, EC 2.7.1.21). Catalysed by thymidine kinase: A4U99_05105.
* Deoxyuridine <=> dUMP. dUMP + H2O <=> Deoxyuridine + Orthophosphate (R02102, EC 3.1.3.5, 3.1.3.89). Catalysed by 2',3'-cyclic-nucleotide 2'-phosphodiesterase / 3'-nucleotidase / 5'-nucleotidase: A4U99_00965, A4U99_02900; 5'-deoxynucleotidase: A4U99_02125; 5'-nucleotidase / UDP-sugar diphosphatase: A4U99_16375.
* Deoxyuridine <=> Uracil. Deoxyuridine + Orthophosphate <=> Uracil + 2-Deoxy-D-ribose 1-phosphate (R02484, EC 2.4.2.3, 2.4.2.1). Catalysed by uridine phosphorylase: A4U99_10460; purine-nucleoside phosphorylase: A4U99_16730; purine-nucleoside phosphorylase: A4U99_17525.
* (R)-S-Lactoylglutathione <=> Methylglyoxal. (R)-S-Lactoylglutathione <=> Glutathione + Methylglyoxal (R02530, EC 4.4.1.5). Catalysed by lactoylglutathione lyase: A4U99_02190, A4U99_17810.
* beta-D-Fructose 6-phosphate <=> alpha-D-Glucose 6-phosphate. alpha-D-Glucose 6-phosphate <=> beta-D-Fructose 6-phosphate (R02740, EC 5.3.1.9). Catalysed by glucose-6-phosphate isomerase: A4U99_01135, A4U99_02110; glucose-6-phosphate isomerase, archaeal: A4U99_17870.
* 2-Deoxy-D-ribose 5-phosphate <=> D-Glyceraldehyde 3-phosphate. 2-Deoxy-D-ribose 5-phosphate <=> D-Glyceraldehyde 3-phosphate + Acetaldehyde (R01066, EC 4.1.2.4). Catalysed by deoxyribose-phosphate aldolase: A4U99_12010.
* 2-Deoxy-D-ribose 5-phosphate <=> Deoxyribose. 2-Deoxy-D-ribose 5-phosphate + ADP <=> Deoxyribose + ATP (R02750, EC 2.7.1.15). Catalysed by ribokinase: A4U99_06165.
* 3-Oxoacyl-[acyl-carrier protein] <=> (3R)-3-Hydroxyacyl-[acyl-carrier protein]. (3R)-3-Hydroxyacyl-[acyl-carrier protein] + NADP+ <=> 3-Oxoacyl-[acyl-carrier protein] + NADPH + H+ (R02767, EC 1.1.1.100). Catalysed by 3-oxoacyl-[acyl-carrier protein] reductase: A4U99_06830, A4U99_11875, A4U99_17540.
* (3R)-3-Hydroxyacyl-[acyl-carrier protein] <=> trans-2,3-Dehydroacyl-[acyl-carrier protein]. (3R)-3-Hydroxyacyl-[acyl-carrier protein] <=> trans-2,3-Dehydroacyl-[acyl-carrier protein] + H2O (R10208, EC 4.2.1.59). Catalysed by 3-hydroxyacyl-[acyl-carrier-protein] dehydratase: A4U99_00490, A4U99_11885.
* UDP-N-acetylmuramoyl-L-alanine <=> UDP-N-acetylmuramoyl-L-alanyl-D-glutamate. ATP + UDP-N-acetylmuramoyl-L-alanine + D-Glutamate <=> ADP + Orthophosphate + UDP-N-acetylmuramoyl-L-alanyl-D-glutamate (R02783, EC 6.3.2.9). Catalysed by UDP-N-acetylmuramoylalanine--D-glutamate ligase: A4U99_09440.
* UDP-N-acetylmuramoyl-L-alanyl-gamma-D-glutamyl-L-lysine <=> UDPMurNAc(oyl-L-Ala-D-gamma-Glu-L-Lys-D-Ala-D-Ala). ATP + UDP-N-acetylmuramoyl-L-alanyl-gamma-D-glutamyl-L-lysine + D-Alanyl-D-alanine <=> ADP + Orthophosphate + UDPMurNAc(oyl-L-Ala-D-gamma-Glu-L-Lys-D-Ala-D-Ala) (R04573, EC 6.3.2.10). Catalysed by UDP-N-acetylmuramoyl-tripeptide--D-alanyl-D-alanine ligase: A4U99_08620.
* UDPMurNAc(oyl-L-Ala-D-gamma-Glu-L-Lys-D-Ala-D-Ala) <=> MurAc(oyl-L-Ala-D-gamma-Glu-L-Lys-D-Ala-D-Ala)-diphospho-undecaprenol. UDPMurNAc(oyl-L-Ala-D-gamma-Glu-L-Lys-D-Ala-D-Ala) + di-trans,poly-cis-Undecaprenyl phosphate <=> UMP + MurAc(oyl-L-Ala-D-gamma-Glu-L-Lys-D-Ala-D-Ala)-diphospho-undecaprenol (R05629, EC 2.7.8.13). Catalysed by phospho-N-acetylmuramoyl-pentapeptide-transferase: A4U99_05525.
* MurAc(oyl-L-Ala-D-gamma-Glu-L-Lys-D-Ala-D-Ala)-diphospho-undecaprenol <=> Undecaprenyl-diphospho-N-acetylmuramoyl-(N-acetylglucosamine)-L-alanyl-gamma-D-glutamyl-L-lysyl-D-alanyl-D-alanine. MurAc(oyl-L-Ala-D-gamma-Glu-L-Lys-D-Ala-D-Ala)-diphospho-undecaprenol + UDP-N-acetyl-alpha-D-glucosamine <=> Undecaprenyl-diphospho-N-acetylmuramoyl-(N-acetylglucosamine)-L-alanyl-gamma-D-glutamyl-L-lysyl-D-alanyl-D-alanine + UDP (R05662, EC 2.4.1.227). Catalysed by UDP-N-acetylglucosamine--N-acetylmuramyl-(pentapeptide) pyrophosphoryl-undecaprenol N-acetylglucosamine transferase: A4U99_05535.
* XTP <=> Xanthosine 5'-phosphate. XTP + H2O <=> Xanthosine 5'-phosphate + Diphosphate (R02720, EC 3.6.1.66). Catalysed by XTP/dITP diphosphohydrolase: A4U99_12760.
* Pantetheine <=> Pantetheine 4'-phosphate. ATP + Pantetheine <=> ADP + Pantetheine 4'-phosphate (R02971, EC 2.7.1.33). Catalysed by type III pantothenate kinase: A4U99_00010, A4U99_09275, A4U99_10250.
* Vinylacetyl-CoA <=> Crotonoyl-CoA (R03031, EC 5.3.3.3). Catalysed by 4-hydroxybutyryl-CoA dehydratase / vinylacetyl-CoA-Delta-isomerase: A4U99_00480.
* 3-Mercaptolactate <=> Mercaptopyruvate. 3-Mercaptolactate + NAD+ <=> Mercaptopyruvate + NADH + H+ (R03104, EC 1.1.1.27). Catalysed by L-lactate dehydrogenase: A4U99_11180.
* UDP-N-acetylmuramoyl-L-alanine <=> UDP-N-acetylmuramate. ATP + UDP-N-acetylmuramate + L-Alanine <=> ADP + Orthophosphate + UDP-N-acetylmuramoyl-L-alanine (R03193, EC 6.3.2.8). Catalysed by UDP-N-acetylmuramate--alanine ligase: A4U99_05395.
* 4-Trimethylammoniobutanal <=> 4-Trimethylammoniobutanoate. 4-Trimethylammoniobutanal + NAD+ + H2O <=> 4-Trimethylammoniobutanoate + NADH + H+ (R03283, EC 1.2.1.3). Catalysed by aldehyde dehydrogenase (NAD+): A4U99_05100.
* Pseudouridine <=> Pseudouridine 5'-phosphate. ATP + Pseudouridine <=> ADP + Pseudouridine 5'-phosphate (R03315, EC 2.7.1.83). Catalysed by pseudouridine kinase: A4U99_14765.
* 2-Carboxy-2,5-dihydro-5-oxofuran-2-acetate <=> 2-Oxo-2,3-dihydrofuran-5-acetate. 2-Carboxy-2,5-dihydro-5-oxofuran-2-acetate <=> 2-Oxo-2,3-dihydrofuran-5-acetate + CO2 (R03470, EC 4.1.1.44). Catalysed by 4-carboxymuconolactone decarboxylase: A4U99_11795.
* 2',3'-Cyclic AMP <=> 3'-AMP. 2',3'-Cyclic AMP + H2O <=> 3'-AMP (R03537, EC 3.1.4.16). Catalysed by 2',3'-cyclic-nucleotide 2'-phosphodiesterase / 3'-nucleotidase / 5'-nucleotidase: A4U99_00965, A4U99_02900; 2',3'-cyclic-nucleotide 2'-phosphodiesterase: A4U99_15250.
* 3'-AMP <=> Adenosine. 3'-AMP + H2O <=> Adenosine + Orthophosphate (R01562, EC 3.1.3.6). Catalysed by 2',3'-cyclic-nucleotide 2'-phosphodiesterase / 3'-nucleotidase / 5'-nucleotidase: A4U99_00965, A4U99_02900.
* 2',3'-Cyclic UMP <=> 3'-UMP. 2',3'-Cyclic UMP + H2O <=> 3'-UMP (R03538, EC 3.1.4.16). Catalysed by 2',3'-cyclic-nucleotide 2'-phosphodiesterase / 3'-nucleotidase / 5'-nucleotidase: A4U99_00965, A4U99_02900; 2',3'-cyclic-nucleotide 2'-phosphodiesterase: A4U99_15250.
* 3'-UMP <=> Uridine. 3'-UMP + H2O <=> Uridine + Orthophosphate (R01877, EC 3.1.3.6). Catalysed by 2',3'-cyclic-nucleotide 2'-phosphodiesterase / 3'-nucleotidase / 5'-nucleotidase: A4U99_00965, A4U99_02900.
* Carbamate <=> Carbamoyl phosphate. ATP + Carbamate <=> ADP + Carbamoyl phosphate (R01395, EC 2.7.2.2, 6.3.5.5). Catalysed by carbamate kinase: A4U99_14855; carbamoyl-phosphate synthase large subunit: A4U99_07085; carbamoyl-phosphate synthase small subunit: A4U99_07080.
* D-Allose 6-phosphate <=> D-Allulose 6-phosphate (R09030, EC 5.3.1.6). Catalysed by ribose 5-phosphate isomerase B: A4U99_04190.
* Hydrogen selenide <=> Selenophosphoric acid. ATP + Hydrogen selenide + H2O <=> AMP + Selenophosphoric acid + Orthophosphate (R03595, EC 2.7.9.3). Catalysed by selenide, water dikinase: A4U99_03340.
* Selenophosphoric acid <=> L-Selenocysteinyl-tRNA(Sec). L-Seryl-tRNA(Sec) + Selenophosphoric acid <=> L-Selenocysteinyl-tRNA(Sec) + Orthophosphate (R08219, EC 2.9.1.1). Catalysed by L-seryl-tRNA(Ser) seleniumtransferase: A4U99_16605.
* Glutaminyl-tRNA <=> L-Glutamine. ATP + L-Glutamine + tRNA(Gln) <=> AMP + Diphosphate + Glutaminyl-tRNA (R03652, EC 6.1.1.18). Catalysed by glutaminyl-tRNA synthetase: A4U99_11160.
* Glutaminyl-tRNA <=> L-Glutamyl-tRNA(Gln). Glutaminyl-tRNA + L-Glutamate + Orthophosphate + ADP <=> L-Glutamyl-tRNA(Gln) + L-Glutamine + ATP + H2O (R03905, EC 6.3.5.7). Catalysed by aspartyl-tRNA(Asn)/glutamyl-tRNA(Gln) amidotransferase subunit A: A4U99_13910; aspartyl-tRNA(Asn)/glutamyl-tRNA(Gln) amidotransferase subunit B: A4U99_13915; aspartyl-tRNA(Asn)/glutamyl-tRNA(Gln) amidotransferase subunit C: A4U99_13905.
* 2',3'-Cyclic CMP <=> 3'-CMP. 2',3'-Cyclic CMP + H2O <=> 3'-CMP (R03929, EC 3.1.4.16). Catalysed by 2',3'-cyclic-nucleotide 2'-phosphodiesterase / 3'-nucleotidase / 5'-nucleotidase: A4U99_00965, A4U99_02900; 2',3'-cyclic-nucleotide 2'-phosphodiesterase: A4U99_15250.
* 3'-CMP <=> Cytidine. 3'-CMP + H2O <=> Cytidine + Orthophosphate (R02370, EC 3.1.3.6). Catalysed by 2',3'-cyclic-nucleotide 2'-phosphodiesterase / 3'-nucleotidase / 5'-nucleotidase: A4U99_00965, A4U99_02900.
* alpha-D-Galactosyl-(1->4)-beta-D-galactosyl-(1->4)-beta-D-glucosyl-(1<->1)-ceramide <=> Lactosylceramide. alpha-D-Galactosyl-(1->4)-beta-D-galactosyl-(1->4)-beta-D-glucosyl-(1<->1)-ceramide + H2O <=> D-Galactose + Lactosylceramide (R03618, EC 3.2.1.22). Catalysed by alpha-galactosidase: A4U99_12090; alpha-galactosidase: A4U99_12085.
* 2-Methylbut-2-enoyl-CoA <=> (S)-2-Methylbutanoyl-CoA. (S)-2-Methylbutanoyl-CoA + Acceptor <=> 2-Methylbut-2-enoyl-CoA + Reduced acceptor (R03172, EC 1.3.8.1). Catalysed by butyryl-CoA dehydrogenase: A4U99_15045.
* GM3 <=> Lactosylceramide. Lactosylceramide + N-Acetylneuraminate <=> GM3 + H2O (R03491, EC 3.2.1.18). Catalysed by sialidase-1: A4U99_06470.
* 5-Hydroxyindoleacetaldehyde <=> 5-Hydroxyindoleacetate. 5-Hydroxyindoleacetaldehyde + NAD+ + H2O <=> 5-Hydroxyindoleacetate + H+ + NADH (R04903, EC 1.2.1.3). Catalysed by aldehyde dehydrogenase (NAD+): A4U99_05100.
* L-Selenocystathionine <=> Selenohomocysteine. L-Selenocystathionine + H2O <=> Selenohomocysteine + Ammonia + Pyruvate (R04941, EC 4.4.1.13). Catalysed by cysteine-S-conjugate beta-lyase: A4U99_00630, A4U99_08140.
* Selenohomocysteine <=> L-Selenomethionine. Selenohomocysteine + 5-Methyltetrahydropteroyltri-L-glutamate <=> L-Selenomethionine + Tetrahydropteroyltri-L-glutamate (R09365, EC 2.1.1.13). Catalysed by 5-methyltetrahydrofolate--homocysteine methyltransferase: A4U99_10410; methionine synthase / methylenetetrahydrofolate reductase (NADH): A4U99_10405.
* L-Selenomethionine <=> Selenomethionyl-tRNA(Met). ATP + L-Selenomethionine + tRNA(Met) <=> AMP + Diphosphate + Selenomethionyl-tRNA(Met) (R04773, EC 6.1.1.10). Catalysed by methionyl-tRNA synthetase: A4U99_00940.
* 2',3'-Cyclic GMP <=> Guanosine 3'-phosphate. 2',3'-Cyclic GMP + H2O <=> Guanosine 3'-phosphate (R05135, EC 3.1.4.16). Catalysed by 2',3'-cyclic-nucleotide 2'-phosphodiesterase / 3'-nucleotidase / 5'-nucleotidase: A4U99_00965, A4U99_02900; 2',3'-cyclic-nucleotide 2'-phosphodiesterase: A4U99_15250.
* Guanosine 3'-phosphate <=> Guanosine. Guanosine 3'-phosphate + H2O <=> Guanosine + Orthophosphate (R02148, EC 3.1.3.6). Catalysed by 2',3'-cyclic-nucleotide 2'-phosphodiesterase / 3'-nucleotidase / 5'-nucleotidase: A4U99_00965, A4U99_02900.
* trans-3-Chloroacrylic acid <=> trans-3-Chloroallyl aldehyde. trans-3-Chloroallyl aldehyde + H2O <=> trans-3-Chloroacrylic acid + 2 H+ (R05237, EC 1.2.1.3). Catalysed by aldehyde dehydrogenase (NAD+): A4U99_05100.
* cis-3-Chloroacrylic acid <=> cis-3-Chloroallyl aldehyde. cis-3-Chloroallyl aldehyde + H2O <=> cis-3-Chloroacrylic acid + 2 H+ (R05238, EC 1.2.1.3). Catalysed by aldehyde dehydrogenase (NAD+): A4U99_05100.
* Chloroacetic acid <=> Chloroacetaldehyde. Chloroacetaldehyde + NAD+ + H2O <=> Chloroacetic acid + NADH + H+ (R05286, EC 1.2.1.3). Catalysed by aldehyde dehydrogenase (NAD+): A4U99_05100.
* Chloroacetic acid <=> Glycolate. Chloroacetic acid + H2O <=> Glycolate + Hydrochloric acid (R05287, EC 3.8.1.2). Catalysed by 2-haloacid dehalogenase: A4U99_17110.
* D-Galactarate <=> 5-Dehydro-4-deoxy-D-glucarate. D-Galactarate <=> 5-Dehydro-4-deoxy-D-glucarate + H2O (R05608, EC 4.2.1.42). Catalysed by galactarate dehydratase: A4U99_15340.
* Cobalt-precorrin 3 <=> Cobalt-precorrin 4. Cobalt-precorrin 3 + S-Adenosyl-L-methionine <=> Cobalt-precorrin 4 + S-Adenosyl-L-homocysteine (R05809, EC 2.1.1.131). Catalysed by precorrin-3B C17-methyltransferase / cobalt-factor III methyltransferase: A4U99_04070.
* L-Allothreonine <=> Glycine. L-Allothreonine <=> Glycine + Acetaldehyde (R06171, EC 4.1.2.48). Catalysed by threonine aldolase: A4U99_11165.
* D-Arabitol <=> D-Xylulose. D-Arabitol + NADP+ <=> D-Xylulose + NADPH + H+ (R07143, EC 1.1.1.287). Catalysed by D-arabinitol dehydrogenase (NADP+): A4U99_17855.
* D-Arabitol <=> D-Ribulose. D-Arabitol + NADP+ <=> D-Ribulose + NADPH + H+ (R07144, EC 1.1.1.287). Catalysed by D-arabinitol dehydrogenase (NADP+): A4U99_17855.
* (R)-Lipoate <=> Lipoyl-AMP. ATP + (R)-Lipoate <=> Diphosphate + Lipoyl-AMP (R07770, EC 6.3.1.20). Catalysed by lipoate---protein ligase: A4U99_06090, A4U99_06860, A4U99_13565.
* Propan-2-ol <=> Acetone. Propan-2-ol + NAD+ <=> Acetone + NADH + H+ (R10703, EC 1.1.1.-). Catalysed by alcohol dehydrogenase: A4U99_07265.
* Propane-1,2-diol <=> Hydroxyacetone. Propane-1,2-diol + NAD+ <=> Hydroxyacetone + NADH + H+ (R10717, EC 1.1.1.6). Catalysed by glycerol dehydrogenase: A4U99_00495, A4U99_13575, A4U99_17860.
* (S)-2-Aminobutanoate <=> 2-Oxobutanoate. (S)-2-Aminobutanoate + 2-Oxoglutarate <=> 2-Oxobutanoate + L-Glutamate (R10991, EC 2.6.1.42). Catalysed by branched-chain amino acid aminotransferase: A4U99_00860.
* (R)-Lipoate <=> Enzyme N6-(lipoyl)lysine. ATP + (R)-Lipoate + [Lipoyl-carrier protein]-L-lysine <=> Protein N6-(lipoyl)lysine + AMP + Diphosphate (R11143, EC 6.3.1.20). Catalysed by lipoate---protein ligase: A4U99_06090, A4U99_06860, A4U99_13565.
* Acyl-[acyl-carrier protein] <=> Acyl phosphate. Acyl-[acyl-carrier protein] + Orthophosphate <=> Acyl phosphate + Acyl-carrier protein (R12240, EC 2.3.1.274). Catalysed by phosphate acyltransferase: A4U99_12795.
* (R)-Lipoate <=> Lipoylprotein. ATP + (R)-Lipoate + Glycine cleavage system H <=> Lipoylprotein + AMP + Diphosphate (R12433, EC 6.3.1.20). Catalysed by lipoate---protein ligase: A4U99_06090, A4U99_06860, A4U99_13565.
* Dihydrolipoate <=> Dihydrolipoyl-AMP. ATP + Dihydrolipoate <=> Dihydrolipoyl-AMP + Diphosphate (R12434). Catalysed by lipoate---protein ligase: A4U99_06090, A4U99_06860, A4U99_13565.
* Kaempferol <=> Dihydrokaempferol (R13068). Catalysed by flavone/flavonol reductase: A4U99_05915, A4U99_14100.
* Acyl-[acyl-carrier protein] + Malonyl-[acyl-carrier protein] <=> 3-Oxoacyl-[acyl-carrier protein] + CO2 + Acyl-carrier protein (R02768, EC 2.3.1.179). Catalysed by 3-oxoacyl-[acyl-carrier-protein] synthase II: A4U99_11880.

Other genes on the map:
* A4U99_01290: hypothetical protein [K02107]
* A4U99_07480: hypothetical protein [K02107]
* A4U99_13480: F0F1 ATP synthase subunit A [K02108]
* A4U99_13470: ATP synthase F0 subunit B [K02109]
* A4U99_13475: ATP synthase F0 subunit C [K02110]
* A4U99_13460: F0F1 ATP synthase subunit alpha [K02111; EC 7.1.2.2, 7.2.2.1]
* A4U99_13450: F0F1 ATP synthase subunit beta [K02112; EC 7.1.2.2, 7.2.2.1]
* A4U99_13445: ATP synthase F1 subunit epsilon [K02114]
* A4U99_13455: ATP synthase F1 subunit gamma [K02115]
* A4U99_01320: V-type ATP synthase subunit A [K02117; EC 7.1.2.2, 7.2.2.1]
* A4U99_07450: V-type ATP synthase subunit A [K02117; EC 7.1.2.2, 7.2.2.1]
* A4U99_13865: V-type ATP synthase subunit A [K02117; EC 7.1.2.2, 7.2.2.1]
* A4U99_01325: V-type ATP synthase subunit B [K02118]
* A4U99_07445: V-type ATP synthase subunit B [K02118]
* A4U99_13870: V-type ATP synthase subunit B [K02118]
* A4U99_01310: V-type ATP synthase subunit C [K02119]
* A4U99_07460: V-type ATP synthase subunit C [K02119]
* A4U99_01330: V-type ATP synthase subunit D [K02120]
* A4U99_07440: V-type ATP synthase subunit D [K02120]
* A4U99_13875: V-type ATP synthase subunit D [K02120]
* A4U99_01305: hypothetical protein [K02121]
* A4U99_07465: hypothetical protein [K02121]
* A4U99_01315: V-type ATP synthase subunit F [K02122]
* A4U99_07455: V-type ATP synthase subunit F [K02122]
* A4U99_13855: ATP synthase subunit F [K02122]
* A4U99_01295: ATPase [K02123]
* A4U99_07475: ATPase [K02123]
* A4U99_13845: ATPase V [K02123]
* A4U99_01300: permease [K02124]
* A4U99_07470: permease [K02124]
* A4U99_13850: ATPase [K02124]
* A4U99_01120: glucosamine-6-phosphate isomerase [K02564; EC 3.5.99.6]
* A4U99_08000: glucosamine-6-phosphate deaminase [K02564; EC 3.5.99.6]
* A4U99_17420: penicillin-binding protein [K05364]
* A4U99_08115: transglycosylase [K05366; EC 2.4.99.28, 3.4.16.4]
* A4U99_16950: penicillin-binding protein [K05515; EC 3.4.16.4]
* A4U99_04270: D-alanyl-D-alanine carboxypeptidase [K07258; EC 3.4.16.4]
* A4U99_09065: D-alanyl-D-alanine carboxypeptidase [K07258; EC 3.4.16.4]
* A4U99_13960: D-alanyl-D-alanine carboxypeptidase [K07258; EC 3.4.16.4]
* A4U99_05515: penicillin-binding protein [K08384]
* A4U99_10120: D-alanyl-D-alanine carboxypeptidase [K18866; EC 3.4.13.22, 3.4.17.14]

The pathway described above: Metabolic pathways - Flavonifractor plautii
KEGG pathway fpla01100

Modules complete in this genome:
* Lysine biosynthesis, DAP dehydrogenase pathway, aspartate => lysine (M00526)
* Valine/isoleucine biosynthesis, pyruvate => valine / 2-oxobutanoate => isoleucine (M00019)
* Serine biosynthesis, glycerate-3P => serine (M00020)
* Cysteine biosynthesis, serine => cysteine (M00021)
* Ornithine biosynthesis, glutamate => ornithine (M00028)
* beta-Oxidation, acyl-CoA synthesis (M00086)
* Glucuronate degradation, glucuronate => pyruvate + glyceraldehyde-3P (M00061)
* C1-unit interconversion, prokaryotes (M00140)
* Citrate cycle, first carbon oxidation, oxaloacetate => 2-oxoglutarate (M00010)
* Glycolysis, core module involving three-carbon compounds (M00002)
* Gluconeogenesis, oxaloacetate => fructose-6P (M00003)
* PRPP biosynthesis, ribose-5P => PRPP (M00005)
* Glycolysis (Embden-Meyerhof pathway), glucose => pyruvate (M00001)
* Proline biosynthesis, glutamate => proline (M00015)
* Threonine biosynthesis, aspartate => homoserine => threonine (M00018)
* Coenzyme A biosynthesis, pantothenate => CoA (M00120)
* Cobalamin biosynthesis, cobyrinate a,c-diamide => cobalamin (M00122)
* UDP-Glc biosynthesis, Glc => UDP-Glc (M00549)
* Glycine cleavage system (M00621)
* Isoleucine biosynthesis, threonine => 2-oxobutanoate => isoleucine (M00570)
* Galacturonate degradation, bacteria, galacturonate => pyruvate + glyceraldehyde-3P (M00631)
* V/A-type ATPase, prokaryotes (M00159)
* Phosphate acetyltransferase-acetate kinase pathway, acetyl-CoA => acetate (M00579)
* Leucine biosynthesis, 2-oxoisovalerate => 2-oxoisocaproate (M00432)
* Fatty acid biosynthesis, initiation (M00082)
* Fatty acid biosynthesis, elongation (M00083)
* Pyruvate oxidation, pyruvate => acetyl-CoA (M00307)
* Arginine biosynthesis, ornithine => arginine (M00844)
* Glycogen biosynthesis, glucose-1P => glycogen/starch (M00854)
* Flavone degradation, luteolin/apigenin => DHCA/phloretate (M00967)
* UDP-GlcNAc biosynthesis, prokaryotes, Fru-6P => UDP-GlcNAc (M00909)
* UDP-MurNAc biosynthesis, Fru-6P => UDP-MurNAc (M00995)
* UDP-Galf biosynthesis, UDP-Glc => UDP-Galf (M01004)
* GDP-Man biosynthesis, Fru-6P => GDP-Man (M01000)

Related pathways:
* Glycolysis / Gluconeogenesis; Citrate cycle (TCA cycle); Pentose phosphate pathway; Pentose and glucuronate interconversions; Fructose and mannose metabolism; Galactose metabolism; Ascorbate and aldarate metabolism; Fatty acid biosynthesis; Fatty acid degradation; Oxidative phosphorylation; Arginine biosynthesis; Purine metabolism; Pyrimidine metabolism; Alanine, aspartate and glutamate metabolism; Glycine, serine and threonine metabolism; Monobactam biosynthesis; Cysteine and methionine metabolism; Valine, leucine and isoleucine degradation; Valine, leucine and isoleucine biosynthesis; Lysine biosynthesis; Lysine degradation; Arginine and proline metabolism; Carbapenem biosynthesis; Histidine metabolism; Tyrosine metabolism; Phenylalanine metabolism; Benzoate degradation; Tryptophan metabolism; Phenylalanine, tyrosine and tryptophan biosynthesis; Novobiocin biosynthesis; beta-Alanine metabolism; Taurine and hypotaurine metabolism; Selenocompound metabolism; Cyanoamino acid metabolism; D-Amino acid metabolism; Glutathione metabolism; Starch and sucrose metabolism; Other glycan degradation; Other types of O-glycan biosynthesis; Mannose type O-glycan biosynthesis; Amino sugar and nucleotide sugar metabolism; Streptomycin biosynthesis; O-Antigen nucleotide sugar biosynthesis; O-Antigen repeat unit biosynthesis; Exopolysaccharide biosynthesis; Peptidoglycan biosynthesis; Teichoic acid biosynthesis; Glycerolipid metabolism; Inositol phosphate metabolism; Glycerophospholipid metabolism; alpha-Linolenic acid metabolism; Sphingolipid metabolism; Pyruvate metabolism; Dioxin degradation; Xylene degradation; Chloroalkane and chloroalkene degradation; Glyoxylate and dicarboxylate metabolism; Propanoate metabolism; Butanoate metabolism; C5-Branched dibasic acid metabolism; One carbon pool by folate; Methane metabolism; Carbon fixation by Calvin cycle; Other carbon fixation pathways; Thiamine metabolism; Riboflavin metabolism; Vitamin B6 metabolism; Nicotinate and nicotinamide metabolism; Pantothenate and CoA biosynthesis; Biotin metabolism; Lipoic acid metabolism; Folate biosynthesis; Porphyrin metabolism; Terpenoid backbone biosynthesis; Limonene degradation; Pinene, camphor and geraniol degradation; Nitrogen metabolism; Sulfur metabolism; Degradation of flavonoids
